De Novo Triacylglycerol Biosynthesis TG(20:2(11Z,14Z)/24:1(15Z)/22:5(7Z,10Z,13Z,16Z,19Z)) (SMP0034854, PW035756)

Organism: Homo sapiens
Category: Metabolic

Description:
A triglyceride (TG, triacylglycerol, TAG, or triacylglyceride) is an ester derived from glycerol and three fatty acids. Triglycerides are the main constituents of body fat in humans and other animals, as well as vegetable fat. They are also present in the blood to enable the bidirectional transference of adipose fat and blood glucose from the liver, and are a major component of human skin oils. (Wikipedia) De novo biosynthesis of triglycerides is also known as the phosphatidic acid pathway, and it is mainly associated with the liver and adipose tissue. All membrane-localized enzymes are coloured dark green in the image. First, dihydroxyacetone phosphate (or glycerone phosphate) from glycolysis is used by the cytosolic enzyme glycerol-3-phosphate dehydrogenase [NAD(+)] to synthesize sn-glycerol 3-phosphate. Second, the mitochondrial outer membrane enzyme glycerol-3-phosphate acyltransferase esterifies an acyl-group to the sn-1 position of sn-glycerol 3-phosphate to form 1-acyl-sn-glycerol 3-phosphate (lysophosphatidic acid or LPA). The next three steps are localized to the endoplasmic reticulum membrane. The enzyme 1-acyl-sn-glycerol-3-phosphate acyltransferase converts LPA into phosphatidic acid (1,2-diacyl-sn-glycerol 3-phosphate) by esterifying an acyl-group to the sn-2 position of the glycerol backbone. Next, magnesium-dependent phosphatidate phosphatase catalyzes the conversion of phosphatidic acid into diacylglycerol. Last, the enzyme diacylglycerol O-acyltransferase synthesizes triacylglycerol from diacylglycerol and a fatty acyl-CoA.

Reactions and transport:
1. NADH + Dihydroxyacetone phosphate + Hydrogen Ion => NAD + Glycerol 3-phosphate; catalysed by Glycerol-3-phosphate dehydrogenase [NAD(+)], cytoplasmic (GPD1)
2. Eicosadienoyl-CoA + Glycerol 3-phosphate => Coenzyme A + LPA(20:2(11Z,14Z)/0:0); catalysed by Glycerol-3-phosphate acyltransferase 1, mitochondrial (GPAM)
3. Nervonoyl-CoA + LPA(20:2(11Z,14Z)/0:0) => Coenzyme A + PA(20:2(11Z,14Z)/24:1(15Z)); catalysed by 1-acyl-sn-glycerol-3-phosphate acyltransferase alpha (AGPAT1)
4. Water + PA(20:2(11Z,14Z)/24:1(15Z)) => DG(20:2(11Z,14Z)/24:1(15Z)/0:0) + Phosphate; catalysed by Phosphatidate phosphatase LPIN1 (LPIN1)
5. Clupanodonoyl-CoA + DG(20:2(11Z,14Z)/24:1(15Z)/0:0) => Coenzyme A + TG(20:2(11Z,14Z)/24:1(15Z)/22:5(7Z,10Z,13Z,16Z,19Z)); catalysed by Diacylglycerol O-acyltransferase 1 (DGAT1)

Linked pathways:
Glycolysis via Dihydroxyacetone phosphate

Proteins:
Glycerol-3-phosphate acyltransferase 1, mitochondrial (GPAM, Q9HCL2); Glycerol-3-phosphate dehydrogenase [NAD(+)], cytoplasmic (GPD1, P21695); 1-acyl-sn-glycerol-3-phosphate acyltransferase alpha (AGPAT1, Q99943); Diacylglycerol O-acyltransferase 1 (DGAT1, O75907); Phosphatidate phosphatase LPIN1 (LPIN1, Q14693)

Metabolites:
Clupanodonoyl-CoA; Coenzyme A; DG(20:2(11Z,14Z)/24:1(15Z)/0:0); Dihydroxyacetone phosphate; Eicosadienoyl-CoA; Glycerol 3-phosphate; Hydrogen Ion; LPA(20:2(11Z,14Z)/0:0); NAD; NADH; Nervonoyl-CoA; PA(20:2(11Z,14Z)/24:1(15Z)); Phosphate; TG(20:2(11Z,14Z)/24:1(15Z)/22:5(7Z,10Z,13Z,16Z,19Z)); Water

References:
PMID 18238778, PMID 21873652, PMID 16214399, PMID 8944226, PMID 24549054, PMID 7772607, PMID 14702039, PMID 17974005